Magnetospirillum_magneticum_AMB-1_SEED_model (yw595/SEED): Thiamin biosynthesis
Organism: Paramagnetospirillum magneticum
5 reactions and 5 genes.

- H2O + AIR <=> 0.5 O2 + Phosphate + 2 H+ + Glycolaldehyde + Toxopyrimidine in the cytosol. 4-amino-5-hydroxymethyl-2-methylpyrimidine synthetase, encoded by peg.221.
- ATP + Toxopyrimidine <=> ADP + 4-Amino-5-phosphomethyl-2-methylpyrimidine in the cytosol. ATP:4-amino-5-hydroxymethyl-2-methylpyrimidine 5-phosphotransferase (EC 2.7.1.49), encoded by peg.2869.
- ATP + 4-Amino-5-phosphomethyl-2-methylpyrimidine <=> ADP + 4-Amino-2-methyl-5-diphosphomethylpyrimidine in the cytosol. ATP:4-amino-2-methyl-5-phosphomethylpyrimidine phosphotransferase (EC 2.7.4.7), encoded by peg.2869.
- H+ + 4-Methyl-5--2-phosphoethyl-thiazole + 4-Amino-2-methyl-5-diphosphomethylpyrimidine <=> PPi + Thiamine phosphate in the cytosol. 2-Methyl-4-amino-5-hydroxymethylpyrimidine-diphosphate:4-methyl-5- (EC 2.5.1.3), encoded by (peg.24) or (peg.2544).
- ATP + Thiamine phosphate <=> ADP + TPP in the cytosol. ATP:thiamin-phosphate phosphotransferase (EC 2.7.4.16), encoded by peg.2068.